Pseudomonas putida KT2440 (brsynth/rptools): seed:Tryptophan synthesis/Chorismate to Tryptophan
Organism: Pseudomonas putida KT2440
8 reactions and 8 genes.

1. R166F3A71, EC 4.1.2.8, 4.2.1.20
   indole + D-glyceraldehyde 3-phosphate <=> (1S,2R)-1-C-(indol-3-yl)glycerol 3-phosphate  (cytoplasm)
   Genes: TRPA_PSEPK

2. R14957F70, EC 4.2.1.20
   H2O + D-glyceraldehyde 3-phosphate + L-tryptophan <=> L-serine + (1S,2R)-1-C-(indol-3-yl)glycerol 3-phosphate  (cytoplasm)
   Genes: TRPA_PSEPK and TRPB_PSEPK

3. RA28EF8C0, EC 4.2.1.122, 4.2.1.20
   indole + L-serine => H2O + L-tryptophan  (cytoplasm)
   Genes: TRPB_PSEPK

4. R19DC042B, EC 5.3.1.24
   1-(2-carboxyphenylamino)-1-deoxy-D-ribulose 5-phosphate <=> N-(5-phospho-beta-D-ribosyl)anthranilate  (cytoplasm)
   Genes: TRPF_PSEPK

5. R23B5E05B, EC 5.3.1.16
   1-(5-phospho-beta-D-ribosyl)-5-[(5-phospho-beta-D-ribosylamino)methylideneamino]imidazole-4-carboxamide => 5-[(5-phospho-1-deoxy-D-ribulos-1-ylimino)methylamino]-1-(5-phospho-beta-D-ribosyl)imidazole-4-carboxamide  (cytoplasm)
   Genes: HIS4_PSEPK

6. R56C031C8, EC 4.1.1.48
   H(+) + 1-(2-carboxyphenylamino)-1-deoxy-D-ribulose 5-phosphate => CO2 + H2O + (1S,2R)-1-C-(indol-3-yl)glycerol 3-phosphate  (cytoplasm)
   Genes: TRPC_PSEPK

7. REB98E4CB, EC 4.1.3.27
   chorismate + L-glutamine => H(+) + anthranilate + pyruvate + L-glutamate  (cytoplasm)
   Genes: Q88QR8_PSEPK and Q88QS1_PSEPK

8. R10DA26CA, EC 2.4.2.18
   anthranilate + 5-phospho-alpha-D-ribose 1-diphosphate => diphosphate + N-(5-phospho-beta-D-ribosyl)anthranilate  (cytoplasm)
   Genes: TRPD_PSEPK

Genes: TRPD_PSEPK, TRPA_PSEPK, TRPB_PSEPK, TRPF_PSEPK, HIS4_PSEPK, TRPC_PSEPK, Q88QR8_PSEPK, Q88QS1_PSEPK